Valine, leucine, and isoleucine metabolism in Pseudomonas putida KT2440
Subsystem of IJN1463EXP_duplicated (brsynth/damn_library), a genome-scale metabolic model of Pseudomonas putida KT2440. It holds 36 reactions and 20 genes.
The model file names no subsystems; reactions are grouped by the subsystem or pathway that their identifiers have in BiGG, VMH, KEGG or MetaCyc, so a group may be only a fragment of its pathway.

- 2 Isobutyryl-CoA + O2 => 2 2-Methylprop-2-enoyl-CoA + 2 H2O in the cytosol. Acyl CoA dehydrogenase  isobutyryl CoA (EC 1.3.99.2), no gene assigned.
- 3-Methylbutanoic acid + ATP + Coenzyme A => AMP + Isovaleryl-CoA + Diphosphate in the cytosol. Isovaleryl CoA synthetase, encoded by PP_4063.
- L-Threonine => 2-Oxobutanoate + Ammonium in the cytosol. L-threonine deaminase (EC 4.3.1.19), encoded by ilvA-I [PP_3446] or PP_4430 or ilvA-II [PP_5149].
- 2-Oxobutanoate + H+ + Pyruvate => (S)-2-Aceto-2-hydroxybutanoate + CO2 in the cytosol. 2-aceto-2-hydroxybutanoate synthase (EC 2.2.1.6), encoded by ilvH [PP_4679] and ilvI [PP_4680].
- (S)-2-Aceto-2-hydroxybutanoate + H+ + Nicotinamide adenine dinucleotide phosphate - reduced => (R)-2,3-Dihydroxy-3-methylpentanoate + Nicotinamide adenine dinucleotide phosphate in the cytosol. Ketol-acid reductoisomerase (2-Acetolactate) (EC 1.1.1.86), encoded by ilvC [PP_4678].
- (R)-2,3-Dihydroxy-3-methylpentanoate => (S)-3-Methyl-2-oxopentanoate + H2O in the cytosol. Dihydroxy-acid dehydratase (2,3-dihydroxy-3-methylpentanoate) (EC 4.2.1.9), encoded by ilvD [PP_5128].
- (S)-3-Methyl-2-oxopentanoate + H+ + Nicotinamide adenine dinucleotide - reduced + Ammonium => H2O + L-Isoleucine + Nicotinamide adenine dinucleotide in the cytosol. Valine dehydrogenase, no gene assigned.
- H2O + L-Isoleucine + Nicotinamide adenine dinucleotide => (S)-3-Methyl-2-oxopentanoate + H+ + Nicotinamide adenine dinucleotide - reduced + Ammonium in the cytosol. Valine dehydrogenase, encoded by ldh [PP_4617].
- (S)-3-Methyl-2-oxopentanoate + L-Glutamate => 2-Oxoglutarate + L-Isoleucine in the cytosol. Isoleucine transaminase (EC 2.6.1.42), no gene assigned.
- 2-Oxoglutarate + L-Isoleucine => (S)-3-Methyl-2-oxopentanoate + L-Glutamate in the cytosol. Isoleucine transaminase (EC 2.6.1.42), encoded by ilvE [PP_3511].
- 4-Methyl-2-oxopentanoate + L-Glutamate => 2-Oxoglutarate + L-Leucine in the cytosol. Leucine transaminase (EC 2.6.1.42, 2.6.1.6, 2.6.1.67), no gene assigned.
- 2-Oxoglutarate + L-Leucine => 4-Methyl-2-oxopentanoate + L-Glutamate in the cytosol. Leucine transaminase (EC 2.6.1.42, 2.6.1.6, 2.6.1.67), encoded by ilvE [PP_3511].
- 4-Methyl-2-oxopentanoate + H+ + Nicotinamide adenine dinucleotide - reduced + Ammonium => H2O + L-Leucine + Nicotinamide adenine dinucleotide in the cytosol. L leucine dehydrogenase (EC 1.4.1.9), no gene assigned.
- H2O + L-Leucine + Nicotinamide adenine dinucleotide => 4-Methyl-2-oxopentanoate + H+ + Nicotinamide adenine dinucleotide - reduced + Ammonium in the cytosol. L leucine dehydrogenase (EC 1.4.1.9), encoded by ldh [PP_4617].
- 3-Methyl-2-oxobutanoate + L-Glutamate => 2-Oxoglutarate + L-Valine in the cytosol. Valine transaminase (EC 2.6.1.42, 2.6.1.6), no gene assigned.
- 2-Oxoglutarate + L-Valine => 3-Methyl-2-oxobutanoate + L-Glutamate in the cytosol. Valine transaminase (EC 2.6.1.42, 2.6.1.6), encoded by ilvE [PP_3511].
- 3-Methyl-2-oxobutanoate + Acetyl-CoA + H2O => 3-Carboxy-3-hydroxy-4-methylpentanoate + Coenzyme A + H+ in the cytosol. 2-isopropylmalate synthase (EC 2.3.3.13), encoded by leuA [PP_1025].
- 3-Carboxy-3-hydroxy-4-methylpentanoate => 2-Isopropylmaleate + H2O in the cytosol. 2-isopropylmalate hydratase (EC 4.2.1.33), no gene assigned.
- 2-Isopropylmaleate + H2O => 3-Carboxy-3-hydroxy-4-methylpentanoate in the cytosol. 2-isopropylmalate hydratase (EC 4.2.1.33), encoded by leuC [PP_1985] and leuD [PP_1986].
- 2-Isopropylmaleate + H2O => 3-Carboxy-2-hydroxy-4-methylpentanoate in the cytosol. 3-isopropylmalate dehydratase (EC 4.2.1.33), no gene assigned.
- 3-Carboxy-2-hydroxy-4-methylpentanoate + Nicotinamide adenine dinucleotide => 3-Carboxy-4-methyl-2-oxopentanoate + H+ + Nicotinamide adenine dinucleotide - reduced in the cytosol. 3-isopropylmalate dehydrogenase (EC 1.1.1.85), encoded by leuB [PP_1988].
- 3-Carboxy-4-methyl-2-oxopentanoate + H+ => 4-Methyl-2-oxopentanoate + CO2 in the cytosol. 2-Oxo-4-methyl-3-carboxypentanoate decarboxylation (EC 1.1.1.85), encoded by PP_s0001.
- 3-Carboxy-2-hydroxy-4-methylpentanoate => 2-Isopropylmaleate + H2O in the cytosol. 3-isopropylmalate dehydratase (EC 4.2.1.33), encoded by leuC [PP_1985] and leuD [PP_1986].
- 3-Methyl-2-oxobutanoate + H+ + Nicotinamide adenine dinucleotide - reduced + Ammonium => H2O + Nicotinamide adenine dinucleotide + L-Valine in the cytosol. Valine dehydrogenase (EC 1.4.1.23, 1.4.1.9), no gene assigned.
- H2O + Nicotinamide adenine dinucleotide + L-Valine => 3-Methyl-2-oxobutanoate + H+ + Nicotinamide adenine dinucleotide - reduced + Ammonium in the cytosol. Valine dehydrogenase (EC 1.4.1.23, 1.4.1.9), encoded by ldh [PP_4617].
- ATP + TRNA(Val) + L-Valine => AMP + Diphosphate + L-Valyl-tRNA(Val) in the cytosol. Valyl-tRNA synthetase (EC 6.1.1.9), encoded by valS [PP_0977].
- (R)-2,3-Dihydroxy-3-methylpentanoate + Nicotinamide adenine dinucleotide phosphate => (S)-2-Aceto-2-hydroxybutanoate + H+ + Nicotinamide adenine dinucleotide phosphate - reduced in the cytosol. Ketol-acid reductoisomerase (2-Acetolactate) (EC 1.1.1.86), no gene assigned.
- (S)-3-Hydroxyisobutyryl-CoA + H2O => 3-Hydroxy-2-methylpropanoate + Coenzyme A + H+ in the cytosol. 3-hydroxyisobutyryl-CoA hydrolase (EC 3.1.2.4), no gene assigned.
- 3-Hydroxy-2-methylpropanoate + Nicotinamide adenine dinucleotide => H+ + (S)-Methylmalonate semialdehyde + Nicotinamide adenine dinucleotide - reduced in the cytosol. 3-hydroxyisobutyrate dehydrogenase (EC 1.1.1.35), encoded by mmsB [PP_4666].
- L-Alanine + (S)-Methylmalonate semialdehyde => L-3-Amino-isobutanoate + Pyruvate in the cytosol. L 3 aminoisobutyrate transaminase, encoded by PP_0596.
- L-3-Amino-isobutanoate + Pyruvate => L-Alanine + (S)-Methylmalonate semialdehyde in the cytosol. L 3 aminoisobutyrate transaminase, no gene assigned.
- H+ + 2 Pyruvate => (S)-2-Acetolactate + CO2 in the cytosol. Acetolactate synthase (EC 2.2.1.6), encoded by (ilvH [PP_4679] and ilvI [PP_4680]) or PP_1157 or PP_3365.
- (S)-2-Acetolactate + H+ + Nicotinamide adenine dinucleotide phosphate - reduced => (R)-2,3-Dihydroxy-3-methylbutanoate + Nicotinamide adenine dinucleotide phosphate in the cytosol. Ketol-acid reductoisomerase (2,3-dihydroxy-3-methylbutanoate) (EC 1.1.1.383, 1.1.1.86), no gene assigned.
- (R)-2,3-Dihydroxy-3-methylbutanoate => 3-Methyl-2-oxobutanoate + H2O in the cytosol. Dihydroxy-acid dehydratase (2,3-dihydroxy-3-methylbutanoate) (EC 4.2.1.9), encoded by ilvD [PP_5128].
- (R)-2,3-Dihydroxy-3-methylbutanoate + Nicotinamide adenine dinucleotide phosphate => (S)-2-Acetolactate + H+ + Nicotinamide adenine dinucleotide phosphate - reduced in the cytosol. Ketol-acid reductoisomerase (2,3-dihydroxy-3-methylbutanoate) (EC 1.1.1.86, 1.1.1.383), encoded by ilvC [PP_4678].
- (R)-2,3-Dihydroxy-3-methylbutanoate => 3-Methyl-2-oxobutanoate + H2O in the cytosol. Dihydroxy-acid dehydratase (2,3-dihydroxy-3-methylbutanoate) (EC 4.2.1.9), encoded by ilvD [PP_5128].